One subsystem of target_model_Cluster36_t1pks_otherks (kaist-sbml/gem), a genome-scale metabolic model of an organism or community that the file does not name: 13 reactions and 18 genes.

1. phosphoribosylpyrophosphate synthetase, EC 2.7.6.1
   ATP + alpha-D-Ribose 5-phosphate <-> 5-Phospho-alpha-D-ribose 1-diphosphate + AMP + H+  (cytoplasm)
   Genes: SAP1_RS38355 or SAP1_RS18470

2. ATP phosphoribosyltransferase, EC 2.4.2.17
   5-Phospho-alpha-D-ribose 1-diphosphate + ATP -> 1-(5-Phosphoribosyl)-ATP + Diphosphate  (cytoplasm)
   Genes: SAP1_RS35585

3. phosphoribosyl-ATP pyrophosphatase, EC 3.6.1.31
   1-(5-Phosphoribosyl)-ATP + H2O -> 1-(5-Phosphoribosyl)-AMP + H+ + Diphosphate  (cytoplasm)
   Genes: SAP1_RS35580

4. phosphoribosyl-AMP cyclohydrolase, EC 3.5.4.19
   1-(5-Phosphoribosyl)-AMP + H2O -> 1-(5-Phosphoribosyl)-5-[(5-phosphoribosylamino)methylideneamino]imidazole-4-carboxamide  (cytoplasm)
   Genes: SAP1_RS31855

5. 1-(5-phosphoribosyl)-5-[(5-phosphoribosylamino)methylideneamino)imidazole-4-carboxamide isomerase (irreversible)
   1-(5-Phosphoribosyl)-5-[(5-phosphoribosylamino)methylideneamino]imidazole-4-carboxamide -> 5-[(5-phospho-1-deoxyribulos-1-ylamino)methylideneamino]-1-(5-phosphoribosyl)imidazole-4-carboxamide  (cytoplasm)
   Genes: SAP1_RS31795

6. Imidazole-glycerol-3-phosphate synthase, EC 2.4.2.-, 4.1.3.-, 4.3.2.
   5-[(5-phospho-1-deoxyribulos-1-ylamino)methylideneamino]-1-(5-phosphoribosyl)imidazole-4-carboxamide + L-Glutamine -> 5-Amino-1-(5-Phospho-D-ribosyl)imidazole-4-carboxamide + D-erythro-1-(Imidazol-4-yl)glycerol 3-phosphate + L-Glutamate + H+  (cytoplasm)
   Genes: SAP1_RS31805 and SAP1_RS31790

7. imidazoleglycerol-phosphate dehydratase, EC 4.2.1.19
   D-erythro-1-(Imidazol-4-yl)glycerol 3-phosphate -> 3-(Imidazol-4-yl)-2-oxopropyl phosphate + H2O  (cytoplasm)
   Genes: SAP1_RS31780

8. histidinol-phosphate transaminase, EC 2.6.1.9
   3-(Imidazol-4-yl)-2-oxopropyl phosphate + L-Glutamate -> 2-Oxoglutarate + L-Histidinol phosphate  (cytoplasm)
   Genes: SAP1_RS33020 or SAP1_RS07370 or SAP1_RS22110 or SAP1_RS31775

9. histidinol-phosphatase, EC 3.1.3.15
   H2O + L-Histidinol phosphate -> L-Histidinol + Phosphate  (cytoplasm)
   Genes: SAP1_RS15885

10. histidinol dehydrogenase, EC 1.1.1.23
   L-Histidinol + 2 Nicotinamide adenine dinucleotide + H2O -> L-Histidine + 2 Nicotinamide adenine dinucleotide - reduced + 3 H+  (cytoplasm)
   Genes: SAP1_RS31770

11. histidase
   L-Histidine -> Urocanate + Ammonium  (cytoplasm)
   Genes: SAP1_RS17275

12. urocanase, EC 4.2.1.49
   Urocanate + H2O -> 4-Imidazolone-5-propanoate  (cytoplasm)
   Genes: SAP1_RS18130

13. imidazolonepropionase, EC 3.5.2, 3.5.2.7
   4-Imidazolone-5-propanoate + H2O -> H+ + N-Formimidoyl-L-glutamate  (cytoplasm)
   Genes: SAP1_RS18115

Subsystem: Histidine Metabolism